Tropane, piperidine and pyridine alkaloid biosynthesis in Clostridium tetani (strain Massachusetts / E88)
Subsystem of Path2Models BMID000000140941, a genome-scale metabolic model of Clostridium tetani (strain Massachusetts / E88). It holds 5 reactions and 9 genes.
The model assigns no subsystems; reactions are grouped by the KEGG pathway of their KEGG reaction, so a group may be only a fragment of its pathway. Arrows are two-way because the pipeline did not curate directions.

- H(+) + L-lysinium(1+) ⇌ CO(2) + cadaverine in the intracellular. L-lysine carboxy-lyase (cadaverine-forming) (EC 4.1.1.18), encoded by CTC_RS11660 or MetaCyc_GJAM_182_MONOMER or MetaCyc_GJAM_2084_MONOMER.
- 2-oxoglutarate + L-phenylalanine ⇌ keto-phenylpyruvate + L-glutamate in the intracellular. L-Phenylalanine:2-oxoglutarate aminotransferase (EC 2.6.1.1, 2.6.1.24, 2.6.1.42, 2.6.1.5, 2.6.1.57, 2.6.1.58, 2.6.1.60, 2.6.1.7, 2.6.1.9), encoded by CTC_RS06635 or CTC_RS06730 or MetaCyc_GJAM_626_MONOMER or MetaCyc_GJAM_750_MONOMER or MetaCyc_GJAM_1190_MONOMER or MetaCyc_GJAM_1204_MONOMER.
- pyruvate + L-phenylalanine ⇌ keto-phenylpyruvate + L-alanine zwitterion in the intracellular. L-phenylalanine:pyruvate aminotransferase (EC 2.6.1.58), encoded by CTC_RS06635 or CTC_RS06730.
- H2O + L-lysinium(1+) + NAD(+) ⇌ H(+) + NADH(2-) + NH4(+) + allysine zwitterion in the intracellular. L-Lysine:NAD+ 6-oxidoreductase (deaminating) (EC 1.4.1.18), no gene assigned.
- H(+) + H2O + L-1-piperideine-6-carboxylate ⇌ allysine zwitterion in the intracellular. (S)-2-Amino-6-oxohexanoate hydro-lyase (spontaneous) (EC 1.4.1.18), no gene assigned.